Transport, Inner Membrane in an organism or community that the file does not name (part 2 of 2)
Subsystem of E. coli iJR904 (bioasp/meneco-pp), a genome-scale metabolic model of an organism or community that the file does not name. It holds 221 reactions.
The model file names no subsystems; reactions are grouped by the subsystem or pathway that their identifiers have in BiGG, VMH, KEGG or MetaCyc, so a group may be only a fragment of its pathway.

116. Guanosine transport in via proton symport (periplasm) (GSNt2pp)
   Guanosine [periplasm] + H+ [periplasm] → H+ [cytosol] + Guanosine [cytosol]

117. Guanine transport via diffusion (periplasm) (GUAtpp)
   Guanine [periplasm] ⇌ Guanine [cytosol]

118. H2O transport via diffusion (periplasm) (H2Otpp)
   H2O [periplasm] ⇌ H2O [cytosol]

119. H2s transport (periplasm) (H2St1pp)
   Hydrogen sulfide [cytosol] → Hydrogen sulfide [periplasm]

120. Hexanoate transport via proton symport, reversible (periplasm) (HEXt2rpp)
   H+ [periplasm] + Hexanoate (n-C6:0) [periplasm] ⇌ Hexanoate (n-C6:0) [cytosol] + H+ [cytosol]

121. L-histidine transport via ABC system (periplasm) (HISabcpp), EC 3.6.3.21
   ATP C10H12N5O13P3 [cytosol] + H2O [cytosol] + his-L [periplasm] → ADP C10H12N5O10P2 [cytosol] + H+ [cytosol] + his-L [cytosol] + Phosphate [cytosol]

122. L-histidine reversible transport via proton symport (periplasm) (HISt2rpp)
   H+ [periplasm] + his-L [periplasm] ⇌ H+ [cytosol] + his-L [cytosol]

123. L-homoserineserine efflux via proton symport (HOMt2pp)
   hom-L [cytosol] + H+ [periplasm] → H+ [cytosol] + hom-L [periplasm]

124. Hypoxanthine transport (periplasm) (HYXNtpp)
   Hypoxanthine [periplasm] ⇌ Hypoxanthine [cytosol]

125. L-idonate transport via proton symport, reversible (periplasm) (IDONt2rpp), EC 3.6.3
   H+ [periplasm] + idon-L [periplasm] ⇌ idon-L [cytosol] + H+ [cytosol]

126. L-isoleucine reversible transport via proton symport (periplasm) (ILEt2rpp)
   H+ [periplasm] + ile-L [periplasm] ⇌ H+ [cytosol] + ile-L [cytosol]

127. Indole transport via proton symport, reversible (periplasm) (INDOLEt2rpp)
   H+ [periplasm] + Indole [periplasm] ⇌ Indole [cytosol] + H+ [cytosol]

128. Inosine transport in via proton symport (periplasm) (INSt2pp)
   H+ [periplasm] + Inosine [periplasm] → H+ [cytosol] + Inosine [cytosol]

129. Isethionate transport via ABC system (periplasm) (ISETACabcpp)
   ATP C10H12N5O13P3 [cytosol] + H2O [cytosol] + Isethionic acid [periplasm] → ADP C10H12N5O10P2 [cytosol] + H+ [cytosol] + Isethionic acid [cytosol] + Phosphate [cytosol]

130. L-alanyl-D-glutamate transport in via proton symport (periplasm) (LALADGLUtpp)
   L-alanine-D-glutamate [periplasm] + H+ [periplasm] → H+ [cytosol] + L-alanine-D-glutamate [cytosol]

131. L-alanyl-L-glutamate transport in via proton symport (periplasm) (LALALGLUtpp)
   L-alanine-L-glutamate [periplasm] + H+ [periplasm] → H+ [cytosol] + L-alanine-L-glutamate [cytosol]

132. Lactose transport via proton aniport (periplasm) (LCTSt3ipp)
   Lactose C12H22O11 [cytosol] + H+ [periplasm] → H+ [cytosol] + Lactose C12H22O11 [periplasm]

133. L-leucine transport via ABC system (periplasm) (LEUabcpp)
   ATP C10H12N5O13P3 [cytosol] + H2O [cytosol] + leu-L [periplasm] → leu-L [cytosol] + ADP C10H12N5O10P2 [cytosol] + H+ [cytosol] + Phosphate [cytosol]

134. L-leucine reversible transport via proton symport (periplasm) (LEUt2rpp)
   H+ [periplasm] + leu-L [periplasm] ⇌ leu-L [cytosol] + H+ [cytosol]

135. L-Lyxose transport via proton symport (periplasm) (LYXt2pp)
   H+ [periplasm] + lyx-L [periplasm] → H+ [cytosol] + lyx-L [cytosol]

136. D-Malate transport via proton symport (2 H) (periplasm) (MALDt2_2pp)
   2 H+ [periplasm] + mal-D [periplasm] → 2 H+ [cytosol] + mal-D [cytosol]

137. Maltohexaose transport via ABC system (periplasm) (MALTHXabcpp)
   ATP C10H12N5O13P3 [cytosol] + H2O [cytosol] + Maltohexaose [periplasm] → Maltohexaose [cytosol] + ADP C10H12N5O10P2 [cytosol] + H+ [cytosol] + Phosphate [cytosol]

138. Maltopentaose transport via ABC system (periplasm) (MALTPTabcpp)
   ATP C10H12N5O13P3 [cytosol] + H2O [cytosol] + Maltopentaose [periplasm] → ADP C10H12N5O10P2 [cytosol] + H+ [cytosol] + Phosphate [cytosol] + Maltopentaose [cytosol]

139. Maltotriose transport via ABC system (periplasm) (MALTTRabcpp), EC 3.6.3
   ATP C10H12N5O13P3 [cytosol] + H2O [cytosol] + Maltotriose C18H32O16 [periplasm] → ADP C10H12N5O10P2 [cytosol] + Maltotriose C18H32O16 [cytosol] + H+ [cytosol] + Phosphate [cytosol]

140. Malate transport via proton symport (2 H) (periplasm) (MALt2_2pp)
   2 H+ [periplasm] + mal-L [periplasm] → 2 H+ [cytosol] + mal-L [cytosol]

141. Malate transport via proton symport (3 H) (periplasm) (MALt2_3pp)
   3 H+ [periplasm] + mal-L [periplasm] → 3 H+ [cytosol] + mal-L [cytosol]

142. Mannose-6-phosphate transport via phosphate antiport (periplasm) (MAN6Pt6_2pp)
   2 Phosphate [cytosol] + D-Mannose 6-phosphate [periplasm] → D-Mannose 6-phosphate [cytosol] + 2 Phosphate [periplasm]

143. 2-O-alpha-mannosyl-D-glycerate transport via PEP:Pyr PTS (periplasm) (MANGLYCptspp)
   Phosphoenolpyruvate [cytosol] + 2(alpha-D-Mannosyl)-D-glycerate [periplasm] → Pyruvate [cytosol] + 2(alpha-D-Mannosyl-6-phosphate)-D-glycerate [cytosol]

144. D-mannose transport via PEP:Pyr PTS (periplasm) (MANptspp)
   Phosphoenolpyruvate [cytosol] + D-Mannose [periplasm] → Pyruvate [cytosol] + D-Mannose 6-phosphate [cytosol]

145. D-methionine transport via ABC system (periplasm) (METDabcpp)
   ATP C10H12N5O13P3 [cytosol] + H2O [cytosol] + met-D [periplasm] → ADP C10H12N5O10P2 [cytosol] + H+ [cytosol] + Phosphate [cytosol] + met-D [cytosol]

146. L-methionine S-oxide transport via ABC system (periplasm) (METSOX1abcpp)
   ATP C10H12N5O13P3 [cytosol] + H2O [cytosol] + metsox-S-L [periplasm] → ADP C10H12N5O10P2 [cytosol] + H+ [cytosol] + metsox-S-L [cytosol] + Phosphate [cytosol]

147. L-methionine R-oxide transport via ABC system (periplasm) (METSOX2abcpp)
   ATP C10H12N5O13P3 [cytosol] + H2O [cytosol] + metsox-R-L [periplasm] → metsox-R-L [cytosol] + ADP C10H12N5O10P2 [cytosol] + H+ [cytosol] + Phosphate [cytosol]

148. Mannitol transport via PEP:Pyr PTS (periplasm) (MNLptspp)
   Phosphoenolpyruvate [cytosol] + D-Mannitol [periplasm] → Pyruvate [cytosol] + D-Mannitol 1-phosphate [cytosol]

149. Manganese (Mn+2) transport in via proton symport (periplasm) (MNt2pp)
   H+ [periplasm] + Manganese [periplasm] → H+ [cytosol] + Manganese [cytosol]

150. Methanesulfonate transport via ABC system (periplasm) (MSO3abcpp)
   ATP C10H12N5O13P3 [cytosol] + H2O [cytosol] + Methanesulfonate [periplasm] → Methanesulfonate [cytosol] + ADP C10H12N5O10P2 [cytosol] + H+ [cytosol] + Phosphate [cytosol]

151. NMN permease (periplasm) (NMNPtpp)
   NMN C11H14N2O8P [periplasm] → NMN C11H14N2O8P [cytosol]

152. NMN transport via NMN glycohydrolase (periplasm) (NMNt7pp), EC 3.2.2.14
   H2O [cytosol] + NMN C11H14N2O8P [periplasm] → H+ [cytosol] + Alpha-D-Ribose 5-phosphate [cytosol] + Nicotinamide [cytosol]

153. Orotate transport via proton symport (2 H) (periplasm) (OROTt2_2pp)
   2 H+ [periplasm] + Orotate C5H3N2O4 [periplasm] → 2 H+ [cytosol] + Orotate C5H3N2O4 [cytosol]

154. Phosphatidate transport via ABC system (n-C14:0, periplasm) (PA140abcpp)
   ATP C10H12N5O13P3 [cytosol] + H2O [cytosol] + 1,2-ditetradecanoyl-sn-glycerol 3-phosphate [cytosol] → 1,2-ditetradecanoyl-sn-glycerol 3-phosphate [periplasm] + ADP C10H12N5O10P2 [cytosol] + H+ [cytosol] + Phosphate [cytosol]

155. Phosphatidate transport via ABC system (n-C14:1, periplasm) (PA141abcpp)
   ATP C10H12N5O13P3 [cytosol] + H2O [cytosol] + 1,2-ditetradec-7-enoyl-sn-glycerol 3-phosphate [cytosol] → ADP C10H12N5O10P2 [cytosol] + H+ [cytosol] + 1,2-ditetradec-7-enoyl-sn-glycerol 3-phosphate [periplasm] + Phosphate [cytosol]

156. Phosphatidate transport via ABC system (n-C16:0, periplasm) (PA160abcpp)
   ATP C10H12N5O13P3 [cytosol] + H2O [cytosol] + 1,2-dihexadecanoyl-sn-glycerol 3-phosphate [cytosol] → ADP C10H12N5O10P2 [cytosol] + H+ [cytosol] + Phosphate [cytosol] + 1,2-dihexadecanoyl-sn-glycerol 3-phosphate [periplasm]

157. Phosphatidate transport via ABC system (n-C16:1, periplasm) (PA161abcpp)
   ATP C10H12N5O13P3 [cytosol] + H2O [cytosol] + 1,2-dihexadec-9-enoyl-sn-glycerol 3-phosphate [cytosol] → ADP C10H12N5O10P2 [cytosol] + 1,2-dihexadec-9-enoyl-sn-glycerol 3-phosphate [periplasm] + H+ [cytosol] + Phosphate [cytosol]

158. Phosphatidate transport via ABC system (n-C18:0, periplasm) (PA180abcpp)
   ATP C10H12N5O13P3 [cytosol] + H2O [cytosol] + 1,2-dioctadecanoyl-sn-glycerol 3-phosphate [cytosol] → ADP C10H12N5O10P2 [cytosol] + H+ [cytosol] + 1,2-dioctadecanoyl-sn-glycerol 3-phosphate [periplasm] + Phosphate [cytosol]

159. Phosphatidate transport via ABC system (n-C18:1, periplasm) (PA181abcpp)
   ATP C10H12N5O13P3 [cytosol] + H2O [cytosol] + 1,2-dioctadec-11-enoyl-sn-glycerol 3-phosphate [cytosol] → ADP C10H12N5O10P2 [cytosol] + H+ [cytosol] + 1,2-dioctadec-11-enoyl-sn-glycerol 3-phosphate [periplasm] + Phosphate [cytosol]

160. Phenylacetaldehyde reversible transport via proton symport (periplasm) (PACALDt2rpp)
   H+ [periplasm] + Phenylacetaldehyde [periplasm] ⇌ H+ [cytosol] + Phenylacetaldehyde [cytosol]

161. Phosphatidylethanolamine transport via ABC system (n-C12:0, periplasm) (PE120abcpp)
   ATP C10H12N5O13P3 [cytosol] + H2O [cytosol] + Phosphatidylethanolamine (didodecanoyl, n-C12:0) [cytosol] → ADP C10H12N5O10P2 [cytosol] + H+ [cytosol] + Phosphate [cytosol] + Phosphatidylethanolamine (didodecanoyl, n-C12:0) [periplasm]

162. Phosphatidylethanolamine transport via ABC system (n-C14:1, periplasm) (PE141abcpp)
   ATP C10H12N5O13P3 [cytosol] + H2O [cytosol] + Phosphatidylethanolamine (ditetradec-7-enoyl, n-C14:1) [cytosol] → ADP C10H12N5O10P2 [cytosol] + H+ [cytosol] + Phosphate [cytosol] + Phosphatidylethanolamine (ditetradec-7-enoyl, n-C14:1) [periplasm]

163. Phosphatidylethanolamine transport via ABC system (n-C16:0, periplasm) (PE160abcpp)
   ATP C10H12N5O13P3 [cytosol] + H2O [cytosol] + Phosphatidylethanolamine (dihexadecanoyl, n-C16:0) [cytosol] → ADP C10H12N5O10P2 [cytosol] + H+ [cytosol] + Phosphate [cytosol] + Phosphatidylethanolamine (dihexadecanoyl, n-C16:0) [periplasm]

164. Phosphatidylethanolamine transport via ABC system (n-C16:1, periplasm) (PE161abcpp)
   ATP C10H12N5O13P3 [cytosol] + H2O [cytosol] + Phosphatidylethanolamine (dihexadec-9enoyl, n-C16:1) [cytosol] → ADP C10H12N5O10P2 [cytosol] + H+ [cytosol] + Phosphatidylethanolamine (dihexadec-9enoyl, n-C16:1) [periplasm] + Phosphate [cytosol]

165. Phosphatidylglycerol transport via ABC system (n-C12:0, periplasm) (PG120abcpp)
   ATP C10H12N5O13P3 [cytosol] + H2O [cytosol] + Phosphatidylglycerol (didodecanoyl, n-C12:0) [cytosol] → ADP C10H12N5O10P2 [cytosol] + H+ [cytosol] + Phosphatidylglycerol (didodecanoyl, n-C12:0) [periplasm] + Phosphate [cytosol]

166. Phosphatidylglycerol transport via ABC system (n-C14:0, periplasm) (PG140abcpp)
   ATP C10H12N5O13P3 [cytosol] + H2O [cytosol] + Phosphatidylglycerol (ditetradecanoyl, n-C14:0) [cytosol] → Phosphatidylglycerol (ditetradecanoyl, n-C14:0) [periplasm] + ADP C10H12N5O10P2 [cytosol] + H+ [cytosol] + Phosphate [cytosol]

167. Phosphatidylglycerol transport via ABC system (n-C14:1, periplasm) (PG141abcpp)
   ATP C10H12N5O13P3 [cytosol] + H2O [cytosol] + Phosphatidylglycerol (ditetradec-7-enoyl, n-C14:1) [cytosol] → ADP C10H12N5O10P2 [cytosol] + Phosphatidylglycerol (ditetradec-7-enoyl, n-C14:1) [periplasm] + H+ [cytosol] + Phosphate [cytosol]

168. Phosphatidylglycerol transport via ABC system (n-C16:0, periplasm) (PG160abcpp)
   ATP C10H12N5O13P3 [cytosol] + H2O [cytosol] + Phosphatidylglycerol (dihexadecanoyl, n-C16:0) [cytosol] → ADP C10H12N5O10P2 [cytosol] + H+ [cytosol] + Phosphate [cytosol] + Phosphatidylglycerol (dihexadecanoyl, n-C16:0) [periplasm]

169. Phosphatidylglycerol transport via ABC system (n-C16:1, periplasm) (PG161abcpp)
   ATP C10H12N5O13P3 [cytosol] + H2O [cytosol] + Phosphatidylglycerol (dihexadec-9-enoyl, n-C16:1) [cytosol] → Phosphatidylglycerol (dihexadec-9-enoyl, n-C16:1) [periplasm] + ADP C10H12N5O10P2 [cytosol] + H+ [cytosol] + Phosphate [cytosol]

170. Phosphatidylglycerol transport via ABC system (n-C18:0, periplasm) (PG180abcpp)
   ATP C10H12N5O13P3 [cytosol] + H2O [cytosol] + Phosphatidylglycerol (dioctadecanoyl, n-C18:0) [cytosol] → ADP C10H12N5O10P2 [cytosol] + H+ [cytosol] + Phosphatidylglycerol (dioctadecanoyl, n-C18:0) [periplasm] + Phosphate [cytosol]

171. Phosphatidylglycerophosphate transport via ABC system (n-C14:0, periplasm) (PGP140abcpp)
   ATP C10H12N5O13P3 [cytosol] + H2O [cytosol] + Phosphatidylglycerophosphate (ditetradecanoyl, n-C14:0) [cytosol] → ADP C10H12N5O10P2 [cytosol] + H+ [cytosol] + Phosphatidylglycerophosphate (ditetradecanoyl, n-C14:0) [periplasm] + Phosphate [cytosol]

172. Phosphatidylglycerophosphate transport via ABC system (n-C16:1, periplasm) (PGP161abcpp)
   ATP C10H12N5O13P3 [cytosol] + H2O [cytosol] + Phosphatidylglycerophosphate (dihexadec-9-enoyl, n-C16:1) [cytosol] → ADP C10H12N5O10P2 [cytosol] + H+ [cytosol] + Phosphatidylglycerophosphate (dihexadec-9-enoyl, n-C16:1) [periplasm] + Phosphate [cytosol]

173. Phosphatidylglycerophosphate transport via ABC system (n-C18:0, periplasm) (PGP180abcpp)
   ATP C10H12N5O13P3 [cytosol] + H2O [cytosol] + Phosphatidylglycerophosphate (dioctadecanoyl, n-C18:0) [cytosol] → ADP C10H12N5O10P2 [cytosol] + Phosphatidylglycerophosphate (dioctadecanoyl, n-C18:0) [periplasm] + H+ [cytosol] + Phosphate [cytosol]

174. Protoheme transport via ABC system (periplasm) (PHEMEabcpp), EC 3.6.3.41
   ATP C10H12N5O13P3 [cytosol] + H2O [cytosol] + Protoheme C34H30FeN4O4 [cytosol] → ADP C10H12N5O10P2 [cytosol] + H+ [cytosol] + Protoheme C34H30FeN4O4 [periplasm] + Phosphate [cytosol]

175. L-phenylalanine reversible transport via proton symport (periplasm) (PHEt2rpp)
   H+ [periplasm] + phe-L [periplasm] ⇌ H+ [cytosol] + phe-L [cytosol]

176. Pantothenate sodium symporter (periplasm) (PNTOt4pp)
   Sodium [periplasm] + (R)-Pantothenate [periplasm] → Sodium [cytosol] + (R)-Pantothenate [cytosol]

177. Propanal transport via channel (periplasm) (PPALtpp)
   Propanal [cytosol] ⇌ Propanal [periplasm]

178. Na+/Propionate symporter (periplasm) (PPAt4pp)
   Sodium [periplasm] + Propionate (n-C3:0) [periplasm] → Sodium [cytosol] + Propionate (n-C3:0) [cytosol]

179. 3-phenylpropionate transport via proton symport, reversible (periplasm) (PPPNt2rpp)
   H+ [periplasm] + Phenylpropanoate [periplasm] ⇌ H+ [cytosol] + Phenylpropanoate [cytosol]

180. L-Prolinylglycine (Pro-Gly) transport via ABC system (periplasm) (PROGLYabcpp)
   ATP C10H12N5O13P3 [cytosol] + H2O [cytosol] + L-Prolinylglycine [periplasm] → ADP C10H12N5O10P2 [cytosol] + H+ [cytosol] + Phosphate [cytosol] + L-Prolinylglycine [cytosol]

181. L-proline transport via ABC system (periplasm) (PROabcpp)
   ATP C10H12N5O13P3 [cytosol] + H2O [cytosol] + pro-L [periplasm] → ADP C10H12N5O10P2 [cytosol] + pro-L [cytosol] + H+ [cytosol] + Phosphate [cytosol]

182. L-proline reversible transport via proton symport (periplasm) (PROt2rpp)
   H+ [periplasm] + pro-L [periplasm] ⇌ pro-L [cytosol] + H+ [cytosol]

183. Psicoselysine transport via proton symport (periplasm) (PSCLYSt2pp)
   H+ [periplasm] + Psicoselysine [periplasm] → Psicoselysine [cytosol] + H+ [cytosol]

184. Putrescine transport in via proton symport (PTRCt2pp)
   H+ [periplasm] + Putrescine [periplasm] → Putrescine [cytosol] + H+ [cytosol]

185. Pyridoxal import (PYDXtpp)
   Pyridoxal [periplasm] → Pyridoxal [cytosol]

186. Quinate transport (periplasm) (QUIN2tpp)
   Quinate [periplasm] ⇌ Quinate [cytosol]

187. D-ribose transport via ABC system (periplasm) (RIBabcpp), EC 3.6.3.17
   ATP C10H12N5O13P3 [cytosol] + H2O [cytosol] + rib-D [periplasm] → ADP C10H12N5O10P2 [cytosol] + H+ [cytosol] + rib-D [cytosol] + Phosphate [cytosol]

188. D-sorbitol transport via PEP:Pyr PTS (periplasm) (SBTptspp)
   Phosphoenolpyruvate [cytosol] + sbt-D [periplasm] → D-Sorbitol 6-phosphate [cytosol] + Pyruvate [cytosol]

189. L-serine reversible transport via proton symport (periplasm) (SERt2rpp)
   H+ [periplasm] + ser-L [periplasm] ⇌ H+ [cytosol] + ser-L [cytosol]

190. Shikimate transport in via proton symport (periplasm) (SKMt2pp)
   H+ [periplasm] + Shikimate [periplasm] → Shikimate [cytosol] + H+ [cytosol]

191. Sucrose transport via PEP:Pyr  (periplasm) (SUCptspp)
   Phosphoenolpyruvate [cytosol] + Sucrose C12H22O11 [periplasm] → Pyruvate [cytosol] + Sucrose 6-phosphate [cytosol]

192. Sulfoacetate transport via ABC system (periplasm) (SULFACabcpp)
   ATP C10H12N5O13P3 [cytosol] + H2O [cytosol] + Sulfoacetate [periplasm] → ADP C10H12N5O10P2 [cytosol] + H+ [cytosol] + Phosphate [cytosol] + Sulfoacetate [cytosol]

193. D-tartrate transport via proton symport (3 H) (periplasm) (TARTt2_3pp)
   3 H+ [periplasm] + tartr-D [periplasm] → tartr-D [cytosol] + 3 H+ [cytosol]

194. Thiol:disulfide reductase (DsbC) (TDSR1)
   Fused thiol:disulfide interchange protein (reduced) [cytosol] + Protein disulfide isomerase II (oxidized) [periplasm] → Protein disulfide isomerase II (reduced) [periplasm] + Fused thiol:disulfide interchange protein (oxidized) [cytosol]

195. Thymidine transport in via proton symport (periplasm) (THMDt2pp)
   H+ [periplasm] + Thymidine C10H14N2O5 [periplasm] → Thymidine C10H14N2O5 [cytosol] + H+ [cytosol]

196. Thiamine transport via ABC system (periplasm) (THMabcpp)
   ATP C10H12N5O13P3 [cytosol] + H2O [cytosol] + Thiamin [periplasm] → ADP C10H12N5O10P2 [cytosol] + H+ [cytosol] + Thiamin [cytosol] + Phosphate [cytosol]

197. Thymine transport out via proton antiport (periplasm) (THYMt3pp)
   Thymine C5H6N2O2 [cytosol] + H+ [periplasm] → Thymine C5H6N2O2 [periplasm] + H+ [cytosol]

198. Trehalose transport via PEP:Pyr PTS (periplasm) (TREptspp), EC 2.7.1.69
   Phosphoenolpyruvate [cytosol] + Trehalose [periplasm] → Alpha,alpha'-Trehalose 6-phosphate [cytosol] + Pyruvate [cytosol]

199. L-tryptophan reversible transport via proton symport (periplasm) (TRPt2rpp)
   H+ [periplasm] + trp-L [periplasm] ⇌ trp-L [cytosol] + H+ [cytosol]

200. L-tyrosine reversible transport via proton symport (periplasm) (TYRt2rpp)
   H+ [periplasm] + tyr-L [periplasm] ⇌ tyr-L [cytosol] + H+ [cytosol]

201. Uracil transport in via proton symport (periplasm) (URAt2pp)
   H+ [periplasm] + Uracil [periplasm] → H+ [cytosol] + Uracil [cytosol]

202. L-valine transport via ABC system (periplasm) (VALabcpp)
   ATP C10H12N5O13P3 [cytosol] + H2O [cytosol] + val-L [periplasm] → ADP C10H12N5O10P2 [cytosol] + H+ [cytosol] + val-L [cytosol] + Phosphate [cytosol]

203. Xanthine transport in via proton symport (periplasm) (XANt2pp)
   H+ [periplasm] + Xanthine [periplasm] → H+ [cytosol] + Xanthine [cytosol]

204. Xanthine reversible transport (periplasm) (XANtpp)
   Xanthine [periplasm] ⇌ Xanthine [cytosol]

205. L-xylulose transport in via proton symport (periplasm) (XYLUt2pp)
   H+ [periplasm] + xylu-L [periplasm] → H+ [cytosol] + xylu-L [cytosol]

206. D-xylose transport in via proton symport (periplasm) (XYLt2pp)
   H+ [periplasm] + xyl-D [periplasm] → H+ [cytosol] + xyl-D [cytosol]

207. L-arabinose transport via proton symport (periplasm) (ARBt2rpp)
   arab-L [periplasm] + H+ [periplasm] ⇌ H+ [cytosol] + arab-L [cytosol]

208. L-arabinose transport via proton antiport (periplasm) (ARBt3ipp)
   arab-L [cytosol] + H+ [periplasm] → arab-L [periplasm] + H+ [cytosol]

209. L-cysteine uptake via ABC system (periplasm) (CYSabcpp), EC 3.6.3.21
   ATP C10H12N5O13P3 [cytosol] + H2O [cytosol] + cys-L [periplasm] → ADP C10H12N5O10P2 [cytosol] + H+ [cytosol] + cys-L [cytosol] + Phosphate [cytosol]

210. L-cysteine export via facilitated transport (CYStpp)
   cys-L [cytosol] → cys-L [periplasm]

211. Glutathione export via ABC system (cytoplasm to periplasm) (GTHRDabc2pp)
   ATP C10H12N5O13P3 [cytosol] + Reduced glutathione [cytosol] + H2O [cytosol] → ADP C10H12N5O10P2 [cytosol] + H+ [cytosol] + Phosphate [cytosol] + Reduced glutathione [periplasm]

212. Reduced glutathione via ABC system (periplasm) (GTHRDabcpp)
   ATP C10H12N5O13P3 [cytosol] + H2O [cytosol] + Reduced glutathione [periplasm] → Reduced glutathione [cytosol] + ADP C10H12N5O10P2 [cytosol] + H+ [cytosol] + Phosphate [cytosol]

213. L-lysine transport via ABC system (periplasm) (LYSabcpp), EC 3.6.3.21
   ATP C10H12N5O13P3 [cytosol] + H2O [cytosol] + lys-L [periplasm] → ADP C10H12N5O10P2 [cytosol] + H+ [cytosol] + Phosphate [cytosol] + lys-L [cytosol]

214. L-lysine transport out via proton antiport (cytoplasm to periplasm) (LYSt3pp)
   lys-L [cytosol] + H+ [periplasm] → H+ [cytosol] + lys-L [periplasm]

215. Melibiose transport in via symport (periplasm) (MELIBt2pp)
   H+ [periplasm] + Melibiose C12H22O11 [periplasm] → H+ [cytosol] + Melibiose C12H22O11 [cytosol]

216. Melibiose transport in via antiport (periplasm) (MELIBt3ipp)
   Melibiose C12H22O11 [cytosol] + H+ [periplasm] → H+ [cytosol] + Melibiose C12H22O11 [periplasm]

217. Spermidine transport via ABC system (periplasm) (SPMDabcpp), EC 3.6.3.31
   ATP C10H12N5O13P3 [cytosol] + H2O [cytosol] + Spermidine [periplasm] → ADP C10H12N5O10P2 [cytosol] + H+ [cytosol] + Spermidine [cytosol] + Phosphate [cytosol]

218. Spermidine transport out via proton antiport (periplasm) (SPMDt3pp)
   Spermidine [cytosol] + H+ [periplasm] → Spermidine [periplasm] + H+ [cytosol]

219. L-threonine efflux transport via proton antiport (periplasm) (THRt2pp)
   thr-L [cytosol] + H+ [periplasm] → H+ [cytosol] + thr-L [periplasm]

220. L-threonine reversible transport via proton symport (periplasm) (THRt2rpp)
   H+ [periplasm] + thr-L [periplasm] ⇌ thr-L [cytosol] + H+ [cytosol]

221. L-threonine  via sodium symport (periplasm) (THRt4pp)
   Sodium [periplasm] + thr-L [periplasm] → thr-L [cytosol] + Sodium [cytosol]